One subsystem of PlantCoreMetabolism v1.3.0 (ljs1002/Cannell-et-al-Marchantia-carbon-conversion-efficiency), a genome-scale metabolic model of an organism or community that the file does not name: 23 reactions.

reaction | equation | compartment | EC | gene rule | PMID
Phenylalanine Ammonia Lyase | L-Phenylalanine ⇌ CPD-674 + NH3 | cytoplasm | 4.3.1.24 | - | -
TRANS-CINNAMATE-4-MONOOXYGENASE-RXN | CPD-674 + NADPH + H+ + OXYGEN-MOLECULE → COUMARATE + NADP + H2O | cytoplasm | 1.14.13.11 | - | -
RXN-8871 | COUMARATE + H2O → 0.34 4-HYDROXYBENZALDEHYDE + 0.66 4-HYDROXYBENZALDEHYDE + Acetate + 0.66 H+ | cytoplasm | 3.7.1.- | - | -
RXN-8872 | 4-HYDROXYBENZALDEHYDE + NADPH + H+ + OXYGEN-MOLECULE → 0.42 CPD-7616 + 0.58 CPD-7616 + NADP + H2O + 0.58 H+ | cytoplasm | 1.14.14.1 | - | -
RXN-8873 | 0.42 CPD-7616 + 0.58 CPD-7616 + S-ADENOSYLMETHIONINE + 0.2 H+ → 0.62 VANILLIN + 0.38 VANILLIN + ADENOSYL-HOMO-CYS | cytoplasm | 2.1.1.- | - | -
VANILLIN_pc | 0.39 VANILLIN [cytoplasm] + 0.61 VANILLIN [cytoplasm] + 0.23 H+ [plastid] ⇌ 0.62 VANILLIN [cytoplasm] + 0.38 VANILLIN [cytoplasm] | several | - | - | -
HYPO Vanillicacid biosynthesis | 0.62 VANILLIN + 0.38 VANILLIN + NAD + H2O → Vanillic acid + NADH + 1.62 H+ | cytoplasm | - | - | -
4-COUMARATE--COA-LIGASE-RXN | COUMARATE + CO-A + 0.65 ATP + 0.35 aATP → P-COUMAROYL-COA + AMP + 0.65 PPi + 0.35 aPPI | cytoplasm | 6.2.1.12 | - | -
2.3.1.133-RXN | P-COUMAROYL-COA + SHIKIMATE → CPD-412 + CO-A | cytoplasm | 2.3.1.133 | - | -
RXN-2621 | CAFFEOYLSHIKIMATE + CO-A → CAFFEOYL-COA + SHIKIMATE | cytoplasm | 2.3.1.- | - | -
6.2.1.34-RXN | FERULIC-ACID + 0.65 ATP + 0.35 aATP + CO-A → FERULOYL-COA + AMP + 0.65 PPi + 0.35 aPPI | cytoplasm | 6.2.1.34 | - | -
ACETOVANILLONE SYNTHASE | FERULOYL-COA + NAD + 2 H2O → 0.83 ACETOVANILLONE + 0.17 ACETOVANILLONE + 1.17 H+ + NADH + CO-A + CARBON-DIOXIDE | cytoplasm | - | - | -
Acetovanillone 5-Hydroxylase | 0.83 ACETOVANILLONE + 0.17 ACETOVANILLONE + 1.05 H+ + NADPH + OXYGEN-MOLECULE → 0.88 5-HYDROXY-ACETOVANILLONE + 0.12 5-HYDROXY-ACETOVANILLONE + NADP + H2O | cytoplasm | 1.14.-.- | - | -
Acetosyringone biosynthesis | 0.88 5-HYDROXY-ACETOVANILLONE + 0.12 5-HYDROXY-ACETOVANILLONE + S-ADENOSYLMETHIONINE → 0.56 ACETOSYRINGONE + 0.44 ACETOSYRINGONE + ADENOSYL-HOMO-CYS + 0.32 H+ | cytoplasm | 2.1.1.- | - | -
RXN-2581 | CPD-412 + NADPH + OXYGEN-MOLECULE + H+ → CAFFEOYLSHIKIMATE + NADP + H2O | cytoplasm | 1.14.13.36 | - | -
RXN-1103 | COUMARATE + NADPH + H+ + OXYGEN-MOLECULE → CPD-676 + NADP + H2O | cytoplasm | 1.14.13.- | - | -
RXN-1104 | CPD-676 + S-ADENOSYLMETHIONINE → FERULIC-ACID + ADENOSYL-HOMO-CYS | cytoplasm | 2.1.1.68 | - | -
FERULIC_ACID_pc | FERULIC-ACID (FERULIC_ACID_p) ⇌ FERULIC-ACID (FERULIC_ACID_c) | cytoplasm | - | - | -
RXN-1104 | FERULIC-ACID [cytoplasm] + H2O [plastid] → 0.39 VANILLIN [cytoplasm] + 0.61 VANILLIN [cytoplasm] + 0.61 H+ [plastid] + Acetate [plastid] | several | - | - | -
6.2.1.34-RXN | FERULIC-ACID [cytoplasm] + 0.9 ATP [plastid] + 0.1 aATP [plastid] + CO-A [plastid] → FERULOYL-COA [cytoplasm] + AMP [plastid] + 0.55 PPi [plastid] + 0.45 bPPI [plastid] + 0.55 H+ [plastid] | several | 6.2.1.34 | - | -
RXN-3422 | 5-HYDROXY-FERULIC-ACID + S-ADENOSYLMETHIONINE → SINAPATE + ADENOSYL-HOMO-CYS | cytoplasm | 2.1.1.68 | - | -
HYPO Syringaldehyde biosynthesis | SINAPATE + H2O → 0.31 SYRINGALDEHYDE + 0.69 SYRINGALDEHYDE + Acetate + 0.69 H+ | cytoplasm | - | - | -
HYPO Syringicacid biosynthesis | 0.31 SYRINGALDEHYDE + 0.69 SYRINGALDEHYDE + NAD + H2O → Syringic acid + NADH + 1.31 H+ | cytoplasm | - | - | -

Subsystem: biosynthesis of phenolics